One subsystem of Pseudomonas_aeruginosa_H47921_SEED_model (liaochen1988/Source_code_for_Pseudomonas_Metabolomics_Paper), a genome-scale metabolic model of Pseudomonas aeruginosa: 20 reactions and 32 genes.
The model file names no subsystems; reactions are grouped by the subsystem or pathway that their identifiers have in BiGG, VMH, KEGG or MetaCyc, so a group may be only a fragment of its pathway.

- 2-Oxoglutarate + L-histidinol-phosphate <=> L-Glutamate + imidazole acetol-phosphate in the cytosol_0. 5-Amino-2-oxopentanoate:2-oxoglutarate aminotransferase (EC 2.6.1.9), encoded by fig|287.6621.peg.1995 and fig|287.6621.peg.5235.
- H2O + N-Formyl-L-glutamate <=> L-Glutamate + Formate in the cytosol_0. N-Formyl-L-glutamate amidohydrolase (EC 3.5.1.68), encoded by fig|287.6621.peg.5924.
- L-Glutamate + Formamide => H2O + N-Formimino-L-glutamate in the cytosol_0. N-Formimino-L-glutamate formiminohydrolase (EC 3.5.3.8), encoded by fig|287.6621.peg.1985 or fig|287.6621.peg.5673.
- H2O + N-Formimino-L-glutamate <=> NH3 + N-Formyl-L-glutamate in the cytosol_0. N-Formimino-L-glutamate iminohydrolase (EC 3.5.3.13), encoded by fig|287.6621.peg.5940.
- L-Glutamate + 5-Formiminotetrahydrofolate <=> Tetrahydrofolate + N-Formimino-L-glutamate in the cytosol_0. 5-Formiminotetrahydrofolate:L-glutamate N-formiminotransferase (EC 2.1.2.5), encoded by fig|287.6621.peg.18.
- H2O + N-Formyl-L-aspartate <=> L-Aspartate + Formate in the cytosol_0. N-Formyl-L-aspartate amidohydrolase (EC 3.5.1.15, 3.5.1.8), encoded by fig|287.6621.peg.5741.
- ATP + PRPP => PPi + H+ + Phosphoribosyl-ATP in the cytosol_0. 1 5 phospho D ribosyl ATP diphosphate phospho alpha D ribosyl transferase (EC 2.4.2.17), encoded by unknown gene and fig|287.6621.peg.5762.
- H2O + Phosphoribosyl-ATP => PPi + 2 H+ + Phosphoribosyl-AMP in the cytosol_0. Phosphoribosyl-ATP pyrophosphohydrolase (EC 3.6.1.31), encoded by fig|287.6621.peg.5897 and fig|287.6621.peg.5898.
- H2O + Phosphoribosyl-AMP <=> phosphoribosylformiminoaicar-phosphate in the cytosol_0. 1-(5-phospho-D-ribosyl)-AMP 1,6-hydrolase (EC 3.5.4.19), encoded by (fig|287.6621.peg.5897 and fig|287.6621.peg.5898) or fig|287.6621.peg.4331.
- H+ + phosphoribosylformiminoaicar-phosphate <=> phosphoribulosylformimino-AICAR-phosphate in the cytosol_0. N 5 Phospho D ribosylformimino 5 amino 1 5 phospho D ribosyl 4 imidazolecarboxamide ketol isomerase (EC 5.3.1.16), encoded by fig|287.6621.peg.5975.
- L-Glutamine + phosphoribulosylformimino-AICAR-phosphate => L-Glutamate + 2 H+ + D-erythro-imidazol-glycerol-phosphate + AICAR in the cytosol_0. Imidazole-glycerol-3-phosphate synthase (EC 2.4.2.-, 4.1.3.-, 4.3.2.10), encoded by unknown gene and fig|287.6621.peg.5974.
- D-erythro-imidazol-glycerol-phosphate => H2O + imidazole acetol-phosphate in the cytosol_0. D-erythro-1-(Imidazol-4-yl)glycerol 3-phosphate hydro-lyase (EC 4.2.1.19), encoded by fig|287.6621.peg.5978 or fig|287.6621.peg.495.
- H2O + L-histidinol-phosphate => Phosphate + L-Histidinol in the cytosol_0. L-Histidinol-phosphate phosphohydrolase (EC 3.1.3.15), encoded by fig|287.6621.peg.6.
- NAD + L-Histidinol <=> NADH + H+ + L-Histidinal in the cytosol_0. L-Histidinol:NAD+ oxidoreductase (EC 1.1.1.23), encoded by fig|287.6621.peg.5236 or fig|287.6621.peg.5236.
- H2O + NAD + L-Histidinal => NADH + 2 H+ + L-Histidine in the cytosol_0. L-Histidinal:NAD+ oxidoreductase (EC 1.1.1.23), encoded by fig|287.6621.peg.5236 or fig|287.6621.peg.5236.
- L-Histidine => NH3 + Urocanate in the cytosol_0. L histidine ammonia lyase urocanate forming (EC 4.3.1.3), encoded by fig|287.6621.peg.5931 or fig|287.6621.peg.5926.
- H+ + 4-Imidazolone-5-propanoate <=> H2O + Urocanate in the cytosol_0. 4,5-Dihydro-4-oxo-5-imidazolepropanoate hydro-lyase (EC 4.2.1.49), encoded by fig|287.6621.peg.5933.
- H+ + L-Histidine <=> CO2 + Histamine in the cytosol_0. L histidine carboxy lyase histamine forming (EC 4.1.1.22, 4.1.1.28), encoded by fig|287.6621.peg.1452.
- H2O + H+ + 4-Imidazolone-5-propanoate => N-Formimino-L-glutamate in the cytosol_0. 4-imidazolone-5-propanoate amidohydrolase (EC 3.5.2.7), encoded by fig|287.6621.peg.5925.
- H2O + NAD + Imidazole acetaldehyde => NADH + 2 H+ + 4-Imidazoleacetate in the cytosol_0. Imidazole acetaldehyde:NAD+ oxidoreductase (EC 1.2.1.3), encoded by fig|287.6621.peg.4904 or fig|287.6621.peg.3463 or fig|287.6621.peg.3303 or fig|287.6621.peg.459 or fig|287.6621.peg.232 or fig|287.6621.peg.6170 or fig|287.6621.peg.1052 or fig|287.6621.peg.2546 or fig|287.6621.peg.878.

Subsystem: Histidine metabolism